Pathway: Porphyrin metabolism - Sphingomonas sp. CL5.1
KEGG pathway spcl00860
Organism: Sphingomonas sp. CL5.1 (Prokaryotes > Bacteria > Alphaproteobacteria > Sphingomonas)
Genes are placed on KEGG's reference pathway by orthology. The organism may not use every step.
Class: Metabolism > Metabolism of cofactors and vitamins

Porphyrins are a group of chemical compounds with the backbone ring structure consisting of four linked pyrrole units. Metal complexes of porphyrins, as well as those of corrinoids with the one-carbon shorter ring structure, play important biological roles. They include iron-containing heme, magnesium-containing chlorophyll, nickel-containing coenzyme F430 and cobalt-containing cobamide (such as vitamin B12 coenzyme) as shown in this map.

Heme biosynthesis, animals and fungi, glycine => heme (module M00868, complete in this genome)
1) Glycine => 5-Aminolevulinate. Succinyl-CoA + Glycine <=> 5-Aminolevulinate + CoA + CO2 (R00830, EC 2.3.1.37). Catalysed by 5-aminolevulinate synthase: hemA (F9288_18110).
2) 5-Aminolevulinate => Porphobilinogen. 2 5-Aminolevulinate <=> Porphobilinogen + 2 H2O (R00036, EC 4.2.1.24). Catalysed by porphobilinogen synthase: hemB (F9288_11720).
3) Porphobilinogen => Hydroxymethylbilane. 4 Porphobilinogen + H2O <=> Hydroxymethylbilane + 4 Ammonia (R00084, EC 2.5.1.61). Catalysed by hydroxymethylbilane synthase: hemC (F9288_05580).
4) Hydroxymethylbilane => Uroporphyrinogen III. Hydroxymethylbilane <=> Uroporphyrinogen III + H2O (R03165, EC 4.2.1.75). Catalysed by uroporphyrinogen-III synthase: F9288_05575.
5) Uroporphyrinogen III => Coproporphyrinogen III. Uroporphyrinogen III <=> Coproporphyrinogen III + 4 CO2 (R03197, EC 4.1.1.37). Catalysed by uroporphyrinogen decarboxylase: F9288_05210.
6) Coproporphyrinogen III => Protoporphyrinogen IX. Coproporphyrinogen III + Oxygen <=> Protoporphyrinogen IX + 2 CO2 + 2 H2O (R03220, EC 1.3.3.3). Catalysed by coproporphyrinogen III oxidase: hemF (F9288_20885).
7) Protoporphyrinogen IX => Protoporphyrin. Protoporphyrinogen IX + 3 Oxygen <=> Protoporphyrin + 3 Hydrogen peroxide (R03222, EC 1.3.3.4). Catalysed by protoporphyrinogen/coproporphyrinogen III oxidase: F9288_13495.
8) Protoporphyrin => Heme. Protoporphyrin + Fe2+ <=> Heme + 2 H+ (R00310, EC 4.98.1.1). Catalysed by protoporphyrin/coproporphyrin ferrochelatase: F9288_02980.

Heme biosynthesis, plants and bacteria, glutamate => heme (module M00121, partly present)
1) L-Glutamate => L-Glutamyl-tRNA(Glu). tRNA(Glu) + L-Glutamate + ATP <=> L-Glutamyl-tRNA(Glu) + Diphosphate + AMP (R05578, EC 6.1.1.17). Catalysed by glutamyl-tRNA synthetase: F9288_05440, F9288_14545.
2) L-Glutamyl-tRNA(Glu) => (S)-4-Amino-5-oxopentanoate. Reaction R04109. No gene is listed for this step.
3) (S)-4-Amino-5-oxopentanoate => 5-Aminolevulinate. 5-Aminolevulinate <=> (S)-4-Amino-5-oxopentanoate (R02272, EC 5.4.3.8). Catalysed by glutamate-1-semialdehyde 2,1-aminomutase: F9288_09680.
4) 5-Aminolevulinate => Porphobilinogen. Reaction R00036 (hemB), as in step 2 of module M00868.
5) Porphobilinogen => Hydroxymethylbilane. Reaction R00084 (hemC), as in step 3 of module M00868.
6) Hydroxymethylbilane => Uroporphyrinogen III. Reaction R03165 (F9288_05575), as in step 4 of module M00868.
7) Uroporphyrinogen III => Coproporphyrinogen III. Reaction R03197 (F9288_05210), as in step 5 of module M00868.
8) Coproporphyrinogen III => Protoporphyrinogen IX. Reaction R03220 (hemF), as in step 6 of module M00868. Alternatively: Coproporphyrinogen III + 2 S-Adenosyl-L-methionine <=> Protoporphyrinogen IX + 2 CO2 + 2 L-Methionine + 2 5'-Deoxyadenosine (R06895, EC 1.3.98.3). Catalysed by oxygen-independent coproporphyrinogen III oxidase: F9288_06650.
9) Protoporphyrinogen IX => Protoporphyrin. Reaction R03222 (F9288_13495), as in step 7 of module M00868. Alternatively: Protoporphyrinogen IX + 3 Acceptor <=> Protoporphyrin + 3 Reduced acceptor (R12605, EC 1.3.99.-). Catalysed by protoporphyrinogen IX oxidase: F9288_05205.
10) Protoporphyrin => Heme. Reaction R00310 (F9288_02980), as in step 8 of module M00868.

Siroheme biosynthesis, glutamyl-tRNA => siroheme (module M00846, partly present)
1) L-Glutamyl-tRNA(Glu) => (S)-4-Amino-5-oxopentanoate. Reaction R04109. No gene is listed for this step.
2) (S)-4-Amino-5-oxopentanoate => 5-Aminolevulinate. Reaction R02272 (F9288_09680), as in step 3 of module M00121.
3) 5-Aminolevulinate => Porphobilinogen. Reaction R00036 (hemB), as in step 2 of module M00868.
4) Porphobilinogen => Hydroxymethylbilane. Reaction R00084 (hemC), as in step 3 of module M00868.
5) Hydroxymethylbilane => Uroporphyrinogen III. Reaction R03165 (F9288_05575), as in step 4 of module M00868.
6) Uroporphyrinogen III => Precorrin 2. 2 S-Adenosyl-L-methionine + Uroporphyrinogen III <=> 2 S-Adenosyl-L-homocysteine + Precorrin 2 (R03194, EC 2.1.1.107). Catalysed by uroporphyrin-III C-methyltransferase / precorrin-2 dehydrogenase / sirohydrochlorin ferrochelatase: F9288_05545; uroporphyrin-III C-methyltransferase: cobA (F9288_08200).
7) Precorrin 2 => Sirohydrochlorin. Precorrin 2 + NAD+ <=> Sirohydrochlorin + NADH + H+ (R03947, EC 1.3.1.76). Catalysed by uroporphyrin-III C-methyltransferase / precorrin-2 dehydrogenase / sirohydrochlorin ferrochelatase: F9288_05545.
8) Sirohydrochlorin => Siroheme. Siroheme + 2 H+ <=> Fe2+ + Sirohydrochlorin (R02864, EC 4.99.1.4). Catalysed by uroporphyrin-III C-methyltransferase / precorrin-2 dehydrogenase / sirohydrochlorin ferrochelatase: F9288_05545.

Heme biosynthesis, bacteria, glutamyl-tRNA => coproporphyrin III => heme (module M00926, partly present)
1) L-Glutamyl-tRNA(Glu) => (S)-4-Amino-5-oxopentanoate. Reaction R04109. No gene is listed for this step.
2) (S)-4-Amino-5-oxopentanoate => 5-Aminolevulinate. Reaction R02272 (F9288_09680), as in step 3 of module M00121.
3) 5-Aminolevulinate => Porphobilinogen. Reaction R00036 (hemB), as in step 2 of module M00868.
4) Porphobilinogen => Hydroxymethylbilane. Reaction R00084 (hemC), as in step 3 of module M00868.
5) Hydroxymethylbilane => Uroporphyrinogen III. Reaction R03165 (F9288_05575), as in step 4 of module M00868.
6) Uroporphyrinogen III => Coproporphyrinogen III. Reaction R03197 (F9288_05210), as in step 5 of module M00868.
7) Coproporphyrinogen III => Coproporphyrin III. Coproporphyrinogen III + 3 Oxygen <=> Coproporphyrin III + 3 Hydrogen peroxide (R04178, EC 1.3.3.15). Catalysed by protoporphyrinogen/coproporphyrinogen III oxidase: F9288_13495.
8) Coproporphyrin III => Fe-coproporphyrin III. Fe-coproporphyrin III + 2 H+ <=> Coproporphyrin III + Fe2+ (R11329, EC 4.99.1.9). Catalysed by protoporphyrin/coproporphyrin ferrochelatase: F9288_02980.
9) Fe-coproporphyrin III => Heme. Reaction R11522. No gene is listed for this step.

Further reactions
  Hydrogenobyrinate a,c diamide => Cob(II)yrinate a,c diamide. Hydrogenobyrinate a,c diamide + Cobalt ion + ATP + H2O <=> Cob(II)yrinate a,c diamide + Orthophosphate + ADP + H+ (R05227, EC 6.6.1.2). Catalysed by cobaltochelatase CobN: F9288_17320; cobaltochelatase CobS: cobS (F9288_03445); cobaltochelatase CobT: cobT (F9288_03440).
  Cob(II)yrinate a,c diamide => Adenosyl cobyrinate a,c diamide. 2 ATP + 2 Cob(II)yrinate a,c diamide + [Reduced NADPH---hemoprotein reductase] <=> 2 Triphosphate + 2 Adenosyl cobyrinate a,c diamide + [Oxidized NADPH---hemoprotein reductase] (R12184, EC 2.5.1.17). Catalysed by cob(I)alamin adenosyltransferase: F9288_03800.
  Cob(I)yrinate a,c diamide => Adenosyl cobyrinate a,c diamide. Cob(I)yrinate a,c diamide + ATP <=> Adenosyl cobyrinate a,c diamide + Triphosphate (R05220, EC 2.5.1.17). Catalysed by cob(I)alamin adenosyltransferase: F9288_03800.
  Uroporphyrinogen I => Coproporphyrinogen I. Uroporphyrinogen I <=> Coproporphyrinogen I + 4 CO2 (R04972, EC 4.1.1.37). Catalysed by uroporphyrinogen decarboxylase: F9288_05210.
  Fe2+ => Fe3+. Oxygen + 4 Fe2+ + 4 H+ <=> 4 Fe3+ + 2 H2O (R00078, EC 1.16.3.1). Catalysed by bacterioferritin: bfr (F9288_02035), F9288_13115.
  Heme => Heme O. Heme + H2O + trans,trans-Farnesyl diphosphate <=> Heme O + Diphosphate (R07411, EC 2.5.1.141). Catalysed by heme o synthase: F9288_03795.
  Heme O => Heme A. Heme O + H2O + 2 Acceptor <=> Heme A + 2 Reduced acceptor (R07412, EC 1.17.99.9). Catalysed by heme a synthase: F9288_10705.
  Cob(I)alamin => Cobamide coenzyme. ATP + Cob(I)alamin <=> Triphosphate + Cobamide coenzyme (R01492, EC 2.5.1.17). Catalysed by cob(I)alamin adenosyltransferase: F9288_03800.
  Cobinamide => Adenosyl cobinamide. ATP + Cobinamide <=> Triphosphate + Adenosyl cobinamide (R07268, EC 2.5.1.17). Catalysed by cob(I)alamin adenosyltransferase: F9288_03800.

Modules complete in this genome
  Heme biosynthesis, animals and fungi, glycine => heme (M00868)
